SRR9205544.asm1 (Gibbons-Lab/2021_microbiome_course_data): Murein Recycling
Organism: an organism or community that the file does not name
35 reactions and 17 genes.
The model file names no subsystems; reactions are grouped by the subsystem or pathway that their identifiers have in BiGG, VMH, KEGG or MetaCyc, so a group may be only a fragment of its pathway.

- D-Alanyl-D-alanine + H2O -> 2 D-Alanine in the cytosol. D-alanine-D-alanine dipeptidase (EC 3.4.13.22), encoded by k141_51_286. Rhea 20661, 20662; KEGG R07651; MetaNetX MNXR95675.
- L-alanine-L-glutamate + H2O -> L-Alanine + L-Glutamate in the cytosol. L-alanyl-gamma-L-glutamate peptidase (EC 3.4.13.18), encoded by k141_51_20 or k141_83_100. Rhea 29335, 29336; MetaNetX MNXR101011.
- H2O + Two disacharide linked murein units, pentapeptide crosslinked tetrapeptide (A2pm->D-ala) (middle of chain) -> Two linked disacharide pentapeptide and tetrapeptide murein units (uncrosslinked, middle of chain) in the periplasm. Murein D,D-endopeptidase (murein5px4p) (periplasm), encoded by k141_104_40 or k141_51_39 or k141_91_58. MetaNetX MNXR101436.
- H2O + Three disacharide linked murein units (tetrapeptide crosslinked tetrapeptide (A2pm->D-ala) & tetrapeptide corsslinked tetrapeptide (A2pm->D-ala)) (middle of chain) -> Three disacharide linked murein units (tetrapeptide crosslinked tetrapeptide (A2pm->D-ala), one uncrosslinked tetrapaptide) (middle of chain) in the periplasm. Murein D,D-endopeptidase (murein4px4px4p) (periplasm), encoded by k141_104_40 or k141_51_39 or k141_91_58. MetaNetX MNXR143211.
- Three disacharide linked murein units (tetrapeptide crosslinked tetrapeptide (A2pm->D-ala), one uncrosslinked tetrapaptide) (middle of chain) -> N-Acetyl-D-glucosamine(anhydrous)N-Acetylmuramyl-tetrapeptide + Two disacharide linked murein units, tetrapeptide corsslinked tetrapeptide (A2pm->D-ala) (middle of chain) in the periplasm. Murein lytic transglycosylase (murein4px4p4p) (periplasm), encoded by k141_51_36 or k141_83_145 or k141_92_283. MetaNetX MNXR143248.
- N-Acetyl-D-glucosamine(anhydrous)N-Acetylmuramyl-tetrapeptide + H2O -> L-alanine-D-glutamate-meso-2,6-diaminoheptanedioate-D-alanine + N-Acetyl-D-glucosamine(anhydrous)N-Acetylmuramic acid in the periplasm. N-Acetyl-D-glucosamine(anhydrous)N-Acetylmuramyl-tetrapeptide amidase (periplasm), encoded by k141_92_36. MetaNetX MNXR95546.
- L-alanine-D-glutamate-meso-2,6-diaminoheptanedioate-D-alanine + H2O -> L-alanine-D-glutamate-meso-2,6-diaminoheptanedioate + D-Alanine in the periplasm. Tetrapeptide L,D-carboxypeptidase (periplasm), encoded by k141_91_58. MetaNetX MNXR95049.
- L-alanine-D-glutamate-meso-2,6-diaminoheptanedioate [periplasm] + ATP [cytosol] + H2O [cytosol] -> L-alanine-D-glutamate-meso-2,6-diaminoheptanedioate [cytosol] + ADP [cytosol] + H+ [cytosol] + Phosphate [cytosol]. Tripeptide (LalaDgluMdap) transport via ABC system (periplasm), encoded by k141_35_94. MetaNetX MNXR94970.
- L-alanine-D-glutamate-meso-2,6-diaminoheptanedioate + ATP + UDP-N-acetylmuramate -> ADP + H+ + Phosphate + UDP-N-acetylmuramoyl-L-alanyl-D-gamma-glutamyl-meso-2,6-diaminopimelate in the cytosol. UDP-N-acetylmuramate:L-alanyl-gamma-D-glutamyl-meso-diaminopimelate ligase, encoded by k141_88_133. MetaNetX MNXR143440.
- L-alanine-D-glutamate-meso-2,6-diaminoheptanedioate-D-alanine [periplasm] + ATP [cytosol] + H2O [cytosol] -> L-alanine-D-glutamate-meso-2,6-diaminoheptanedioate-D-alanine [cytosol] + ADP [cytosol] + H+ [cytosol] + Phosphate [cytosol]. Tetrapeptide (LalaDgluMdapDala) transport via ABC system (periplasm), encoded by k141_35_94. MetaNetX MNXR95050.
- L-alanine-D-glutamate-meso-2,6-diaminoheptanedioate-D-alanine + H2O -> L-alanine-D-glutamate-meso-2,6-diaminoheptanedioate + D-Alanine in the cytosol. Tetrapeptide L,D-carboxypeptidase, encoded by k141_31_6. MetaNetX MNXR95049.
- L-alanine-D-glutamate-meso-2,6-diaminoheptanedioate-D-alanine + ATP + UDP-N-acetylmuramate -> ADP + H+ + Phosphate + UDP-N-acetylmuramoyl-L-alanyl-D-gamma-glutamyl-meso-2,6-diaminopimelate-D-alanine in the cytosol. UDP-N-acetylmuramate:L-alanyl-gamma-D-glutamyl-meso-diaminopimelate-D-alanine ligase, encoded by k141_88_133. MetaNetX MNXR143441.
- H2O + UDP-N-acetylmuramoyl-L-alanyl-D-gamma-glutamyl-meso-2,6-diaminopimelate-D-alanine -> D-Alanine + UDP-N-acetylmuramoyl-L-alanyl-D-gamma-glutamyl-meso-2,6-diaminopimelate in the cytosol. UDP-N-acetylmuramoyl-L-alanyl-D-gamma-glutamyl-meso-2,6-diaminopimelate-D-alanine L,D-carboxypeptidase, encoded by k141_31_6. MetaNetX MNXR105116.
- N-Acetyl-D-glucosamine(anhydrous)N-Acetylmuramic acid [periplasm] + H+ [periplasm] -> N-Acetyl-D-glucosamine(anhydrous)N-Acetylmuramic acid [cytosol] + H+ [cytosol]. GlcNAc-anhMurNAc transport in via proton symport (periplasm), encoded by k141_88_245. MetaNetX MNXR95555.
- N-Acetyl-D-glucosamine(anhydrous)N-Acetylmuramic acid + H2O -> N-Acetyl-D-glucosamine + 1,6-anhydrous-N-Acetylmuramate in the cytosol. N-Acetyl-D-glucosamine(anhydrous)N-Acetylmuramyl beta -1,4-N-acetylglucosaminidase, encoded by k141_51_212. MetaNetX MNXR95550.
- N-Acetyl-D-glucosamine + ATP -> N-Acetyl-D-glucosamine 6-phosphate + ADP + H+ in the cytosol. N-acetylglucosamine kinase (EC 2.7.1.59), no gene assigned. Rhea 17417, 17418; KEGG R01201; MetaNetX MNXR95249.
- 1,6-anhydrous-N-Acetylmuramate + ATP + H2O -> N-acetylmuramate 6-phosphate + ADP + H+ in the cytosol. 1,6-anhydrous-N-Acetylmuramate kinase, no gene assigned. MetaNetX MNXR95840.
- N-Acetyl-D-glucosamine(anhydrous)N-Acetylmuramyl-tetrapeptide + H2O -> D-Alanine + N-Acetyl-D-glucosamine(anhydrous)N-Acetylmuramyl-tripeptide in the periplasm. N-Acetyl-D-glucosamine(anhydrous)N-Acetylmuramyl-tetrapeptide L,D-carboxypeptidase (periplasmic), encoded by k141_91_58. MetaNetX MNXR95547.
- N-Acetyl-D-glucosamine(anhydrous)N-Acetylmuramyl-tripeptide + H2O -> L-alanine-D-glutamate-meso-2,6-diaminoheptanedioate + N-Acetyl-D-glucosamine(anhydrous)N-Acetylmuramic acid in the periplasm. N-Acetyl-D-glucosamine(anhydrous)N-Acetylmuramyl-tripeptide amidase (periplasm), encoded by k141_92_36. MetaNetX MNXR95543.
- N-Acetyl-D-glucosamine(anhydrous)N-Acetylmuramyl-tripeptide [periplasm] + H+ [periplasm] -> N-Acetyl-D-glucosamine(anhydrous)N-Acetylmuramyl-tripeptide [cytosol] + H+ [cytosol]. GlcNAc-anhMurNAc tripeptide transport in via proton symport (periplasm), encoded by k141_88_245. MetaNetX MNXR95545.
- N-Acetyl-D-glucosamine(anhydrous)N-Acetylmuramyl-tripeptide + H2O -> L-alanine-D-glutamate-meso-2,6-diaminoheptanedioate + N-Acetyl-D-glucosamine(anhydrous)N-Acetylmuramic acid in the cytosol. N-Acetyl-D-glucosamine(anhydrous)N-Acetylmuramyl-tripeptide amidase, encoded by k141_92_36. MetaNetX MNXR95543.
- N-Acetyl-D-glucosamine(anhydrous)N-Acetylmuramyl-tripeptide + H2O -> N-Acetyl-D-glucosamine + 1,6-anhydrous-N-Acetylmuramyl-tripeptide in the cytosol. N-Acetyl-D-glucosamine(anhydrous)N-Acetylmuramyl-tripeptide beta -1,4-N-acetylglucosaminidase, encoded by k141_51_212. MetaNetX MNXR95544.
- 1,6-anhydrous-N-Acetylmuramyl-tripeptide + H2O -> L-alanine-D-glutamate-meso-2,6-diaminoheptanedioate + 1,6-anhydrous-N-Acetylmuramate in the cytosol. Anhydrous-N-Acetylmuramyl-tripeptide amidase, encoded by k141_92_36. MetaNetX MNXR95792.
- N-Acetyl-D-glucosamine(anhydrous)N-Acetylmuramyl-tetrapeptide [periplasm] + H+ [periplasm] -> N-Acetyl-D-glucosamine(anhydrous)N-Acetylmuramyl-tetrapeptide [cytosol] + H+ [cytosol]. GlcNAc-anhMurNAc tetrapeptide transport in via proton symport (periplasm), encoded by k141_88_245. MetaNetX MNXR95549.
- N-Acetyl-D-glucosamine(anhydrous)N-Acetylmuramyl-tetrapeptide + H2O -> L-alanine-D-glutamate-meso-2,6-diaminoheptanedioate-D-alanine + N-Acetyl-D-glucosamine(anhydrous)N-Acetylmuramic acid in the cytosol. N-Acetyl-D-glucosamine(anhydrous)N-Acetylmuramyl-tetrapeptide amidase, encoded by k141_92_36. MetaNetX MNXR95546.
- N-Acetyl-D-glucosamine(anhydrous)N-Acetylmuramyl-tetrapeptide + H2O -> D-Alanine + N-Acetyl-D-glucosamine(anhydrous)N-Acetylmuramyl-tripeptide in the cytosol. N-Acetyl-D-glucosamine(anhydrous)N-Acetylmuramyl-tetrapeptide L,D-carboxypeptidase, encoded by k141_31_6. MetaNetX MNXR95547.
- N-Acetyl-D-glucosamine(anhydrous)N-Acetylmuramyl-tetrapeptide + H2O -> N-Acetyl-D-glucosamine + 1,6-anhydrous-N-Acetylmuramyl-tetrapeptide in the cytosol. N-Acetyl-D-glucosamine(anhydrous)N-Acetylmuramyl-tetrapeptide beta -1,4-N-acetylglucosaminidase, encoded by k141_51_212. MetaNetX MNXR95548.
- 1,6-anhydrous-N-Acetylmuramyl-tetrapeptide + H2O -> L-alanine-D-glutamate-meso-2,6-diaminoheptanedioate-D-alanine + 1,6-anhydrous-N-Acetylmuramate in the cytosol. Anhydrous-N-Acetylmuramyl-tetrapeptide amidase, encoded by k141_92_36. MetaNetX MNXR95793.
- 1,6-anhydrous-N-Acetylmuramyl-tetrapeptide + H2O -> D-Alanine + 1,6-anhydrous-N-Acetylmuramyl-tripeptide in the cytosol. Anhydrous-N-Acetylmuramyl-tetrapeptide L,D-carboxypeptidase, encoded by k141_31_6. MetaNetX MNXR95794.
- H2O + Two disacharide linked murein units, tetrapeptide corsslinked tetrapeptide (A2pm->D-ala) (middle of chain) -> Two linked disacharide tetrapeptide murein units (uncrosslinked, middle of chain) in the periplasm. Murein D,D-endopeptidase (murein4px4p) (periplasm), encoded by k141_104_40 or k141_51_39 or k141_91_58. MetaNetX MNXR143210.
- Two linked disacharide tetrapeptide murein units (uncrosslinked, middle of chain) -> 2 N-Acetyl-D-glucosamine(anhydrous)N-Acetylmuramyl-tetrapeptide in the periplasm. Murein lytic transglycosylase (murein4p4p) (periplasm), encoded by k141_51_36 or k141_83_145 or k141_92_283. MetaNetX MNXR143245.
- H2O + Two disacharide linked murein units, tripeptide crosslinked tripeptide (A2pm->A2pm) (middle of chain) -> Two linked disacharide tripeptide murein units (uncrosslinked, middle of chain) in the periplasm. Murein L,D-endopeptidase (murein3px3p) (periplasm), encoded by k141_51_39 or k141_62_8 or k141_92_366. MetaNetX MNXR143242.
- Two linked disacharide tripeptide murein units (uncrosslinked, middle of chain) -> 2 N-Acetyl-D-glucosamine(anhydrous)N-Acetylmuramyl-tripeptide in the periplasm. Murein lytic transglycosylase (murein3p3p) (periplasm), encoded by k141_51_36 or k141_83_145 or k141_92_283. MetaNetX MNXR143247.
- H2O + Two disacharide linked murein units, pentapeptide corsslinked tripeptide (A2pm->A2pm) (middle of chain) -> Two linked disacharide pentapeptide and tripeptide murein units (uncrosslinked, middle of chain) in the periplasm. Murein L,D-endopeptidase (murein5px3p) (periplasm), encoded by k141_51_39 or k141_62_8 or k141_92_366. MetaNetX MNXR143243.
- Two linked disacharide tetrapeptide and tripeptide murein units (uncrosslinked, middle of chain) -> N-Acetyl-D-glucosamine(anhydrous)N-Acetylmuramyl-tripeptide + N-Acetyl-D-glucosamine(anhydrous)N-Acetylmuramyl-tetrapeptide in the periplasm. Murein lytic transglycosylase (murein4p3p) (periplasm), encoded by k141_51_36 or k141_83_145 or k141_92_283. MetaNetX MNXR143246.

Genes: k141_35_94, k141_31_6, k141_91_58, k141_92_36, k141_51_212, k141_88_245, k141_51_286, k141_51_20, k141_83_100, k141_104_40, k141_51_39, k141_62_8, k141_92_366, k141_51_36, k141_83_145, k141_92_283, k141_88_133